Citric Acid Cycle in an organism or community that the file does not name
Subsystem of 140 (SBRG/bigg_models), a genome-scale metabolic model of an organism or community that the file does not name. It holds 14 reactions and 21 genes.

- Fumarate + 2-Demethylmenaquinol 8 => Succinate + 2-Demethylmenaquinone 8 in the cytosol. Fumarate reductase (EC 1.3.99.1), encoded by ECO26_5320 and ECO26_5321 and ECO26_5322 and ECO26_5323.
- ATP + Succinate + CoA <=> Succinyl-CoA + Phosphate + ADP in the cytosol. Succinyl-CoA synthetase (ADP-forming) (EC 6.2.1.5), encoded by ECO26_0788 and ECO26_0789.
- Fumarate + H2O <=> L-Malate in the cytosol. Fumarase (EC 4.2.1.2), encoded by ECO26_2340 or ECO26_2340 or ECO26_2339.
- NAD+ + L-Malate <=> Oxaloacetate + NADH + H+ in the cytosol. Malate dehydrogenase (EC 1.1.1.299, 1.1.1.37), encoded by ECO26_4335.
- Acetyl-CoA + H2O + Oxaloacetate => Citrate + H+ + CoA in the cytosol. Citrate synthase (EC 2.3.3.1, 2.3.3.16, 2.3.3.3), encoded by ECO26_0781.
- Citrate <=> H2O + cis-Aconitate in the cytosol. Aconitase (half-reaction A, Citrate hydro-lyase) (EC 4.2.1.3), encoded by ECO26_0120 or ECO26_1842.
- cis-Aconitate + H2O <=> Isocitrate in the cytosol. Aconitase (half-reaction B, Isocitrate hydro-lyase) (EC 4.2.1.3), encoded by ECO26_0120 or ECO26_1842.
- NADP+ + Isocitrate <=> 2-Oxoglutarate + CO2 + NADPH in the cytosol. Isocitrate dehydrogenase (NADP) (EC 1.1.1.42), encoded by ECO26_1670.
- 2-Oxoglutarate + NAD+ + CoA => NADH + CO2 + Succinyl-CoA in the cytosol. 2-Oxogluterate dehydrogenase (EC 1.2.1.52, 1.2.4.2, 1.8.1.4), encoded by ECO26_0118 and ECO26_0786 and ECO26_0787.
- Citrate => Acetate + Oxaloacetate in the cytosol. Citrate lyase (EC 4.1.3.6), encoded by (ECO26_0690 and ECO26_0691 and ECO26_0692) and ECO26_0689.
- O2 + L-Malate <=> Oxaloacetate + Hydrogen peroxide in the cytosol. Malate oxidase (EC 1.1.5.4), no gene assigned.
- Ubiquinone-8 + L-Malate => Oxaloacetate + Ubiquinol-8 in the cytosol. Malate dehydrogenase (ubiquinone 8 as acceptor), encoded by ECO26_3137.
- L-Malate + Menaquinone 8 => Menaquinol 8 + Oxaloacetate in the cytosol. Malate dehydrogenase (menaquinone 8 as acceptor), encoded by ECO26_3137.
- Menaquinol 8 + Fumarate => Succinate + Menaquinone 8 in the cytosol. Fumarate reductase, encoded by ECO26_5320 and ECO26_5321 and ECO26_5322 and ECO26_5323.